Pathway: Sulfur metabolism - Staphylococcus aureus subsp. aureus SA957 (CA-MRSA)
KEGG pathway sauu00920
Organism: Staphylococcus aureus subsp. aureus SA957 (CA-MRSA) (Prokaryotes > Bacteria > Bacilli > Staphylococcus)
Projected from a reference pathway through KEGG orthologs, so not all of it need apply to this organism.
Class: Metabolism > Energy metabolism

Sulfur is an essential element for life and the metabolism of organic sulfur compounds plays an important role in the global sulfur cycle. Sulfur occurs in various oxidation states ranging from +6 in sulfate to -2 in sulfide (H2S). Sulfate reduction can occur in both an energy consuming assimilatory pathway and an energy producing dissimilatory pathway. The assimilatory pathway, which is found in a wide range of organisms, produces reduced sulfur compounds for the biosynthesis of S-containing amino acids and does not lead to direct excretion of sulfide. In the dissimilatory pathway, which is restricted to obligatory anaerobic bacterial and archaeal lineages, sulfate (or sulfur) is the terminal electron acceptor of the respiratory chain producing large quantities of inorganic sulfide. Both pathways start from the activation of sulfate by reaction with ATP to form adenylyl sulfate (APS). In the assimilatory pathway APS is converted to 3'-phosphoadenylyl sulfate (PAPS) and then reduced to sulfite, and sulfite is further reduced to sulfide by the assimilatory sulfite reductase. In the dissimilatory pathway APS is directly reduced to sulfite, and sulfite is further reduced to sulfide by the dissimilatory sulfite reductase. The capacity for oxidation of sulfur is quite widespread among bacteria and archaea, comprising phototrophs and chemolithoautotrophs. The SOX (sulfur-oxidation) system is a well-known sulfur oxidation pathway and is found in both photosynthetic and non-photosynthetic sulfur-oxidizing bacteria. Green sulfur bacteria and purple sulfur bacteria carry out anoxygenic photosynthesis with reduced sulfur compounds such as sulfide and elemental sulfur, as well as thiosulfate (in some species with the SOX system), as the electron donor for photoautotrophic growth. In some chemolithoautotrophic sulfur oxidizers (such as Thiobacillus denitrificans), it has been suggested that dissimilatory sulfur reduction enzymes operate in the reverse direction, forming a sulfur oxidation pathway from sulfite to APS and then to sulfate.

Cysteine biosynthesis, serine => cysteine (module M00021, complete in this genome)
1) L-Serine => O-Acetyl-L-serine. L-Serine + Acetyl-CoA <=> O-Acetyl-L-serine + CoA (R00586, EC 2.3.1.30). Catalysed by serine O-acetyltransferase: cysE (SA957_0483).
2) O-Acetyl-L-serine + Hydrogen sulfide => L-Cysteine. O-Acetyl-L-serine + Hydrogen sulfide <=> L-Cysteine + Acetate (R00897, EC 2.5.1.47). Catalysed by cysteine synthase: SA957_0467.

Further reactions
* Sulfite <=> Hydrogen sulfide. Hydrogen sulfide + 3 NADP+ + 3 H2O <=> Sulfite + 3 NADPH + 3 H+ (R00858, EC 1.8.1.2). Catalysed by sulfite reductase (NADPH) flavoprotein alpha-component: cysJ (SA957_2459).
* 3'-Phosphoadenylyl sulfate => Adenylyl sulfate. 3'-Phosphoadenylyl sulfate + H2O <=> Adenylyl sulfate + Orthophosphate (R00508, EC 3.1.3.7). Catalysed by bifunctional oligoribonuclease and PAP phosphatase NrnA: SA957_1647.
* O-Succinyl-L-homoserine + Hydrogen sulfide => Succinate + L-Homocysteine. O-Succinyl-L-homoserine + Hydrogen sulfide <=> L-Homocysteine + Succinate (R01288, EC 2.5.1.48). Catalysed by cystathionine gamma-synthase: SA957_0330.
* L-Homocysteine => Hydrogen sulfide. L-Homocysteine + H2O <=> Hydrogen sulfide + Ammonia + 2-Oxobutanoate (R01283, EC 4.4.1.2). Catalysed by cystathionine gamma-lyase / homocysteine desulfhydrase: SA957_0414.
* L-Homoserine => O-Succinyl-L-homoserine. Succinyl-CoA + L-Homoserine <=> CoA + O-Succinyl-L-homoserine (R01777, EC 2.3.1.46). Catalysed by homoserine O-acetyltransferase/O-succinyltransferase: SA957_0013.
* Alkanesulfonate => Sulfite. Alkanesulfonate + Reduced FMN + Oxygen <=> Aldehyde + FMN + Sulfite + H2O (R07210, EC 1.14.14.5). Catalysed by FMN reductase: SA957_0311.
* Methanesulfonic acid => Sulfite. Methanesulfonic acid + Reduced FMN + Oxygen <=> FMN + Sulfite + H2O + Formaldehyde (R10206, EC 1.14.14.34, 1.14.14.5). Catalysed by FMN reductase: SA957_0311.

Modules complete in this genome
* Cysteine biosynthesis, serine => cysteine (M00021)
